GCF_001421705 (apachecolab/GEM-Generation-Pipeline): Phenylalanine, tyrosine and tryptophan biosynthesis
Organism: an organism or community that the file does not name
6 reactions and 5 genes.
The model file names no subsystems; reactions are grouped by the subsystem or pathway that their identifiers have in BiGG, VMH, KEGG or MetaCyc, so a group may be only a fragment of its pathway.

1. Anthranilate synthase 2 (ANS2), EC 4.1.3.27
   Chorismate + Ammonium => Anthranilate + H2O + H+ + Pyruvate  (cytosol)
   Genes: WP_201781846.1 or (WP_055837133.1 and WP_201781846.1)
   KEGG R00985; MetaNetX MNXR95844

2. Prephenate transaminase (AROAT)
   L-Glutamate + H+ + Prephenate <=> L-Arogenate + 2-Oxoglutarate  (cytosol)
   Genes: WP_055837938.1

3. L-Arogenate hydro-lyase (AROH), EC 4.2.1.51, 4.2.1.91
   L-Arogenate => CO2 + H2O + L-Phenylalanine  (cytosol)
   Genes: WP_055833818.1
   Rhea 12536, 12537; KEGG R00691; MetaNetX MNXR95958

4. Phenylalanine racemase (PHER)
   L-Phenylalanine <=> D-phenylalanine + 2 H+  (cytosol)

5. C4HP
   3-(4-Hydroxyphenyl)pyruvate + H+ <=> 4-Hydroxyphenylacetaldehyde + CO2  (cytosol)

6. Quinate dehydrogenase  NADP (QUIDHy)
   NADP+ + Quinate <=> 3-Dehydroquinate + H+ + NADPH  (cytosol)
   Genes: WP_201781889.1

Genes: WP_201781846.1, WP_055837133.1, WP_055837938.1, WP_055833818.1, WP_201781889.1